Vitamin B6 metabolism in Mycobacterium avium subsp paratuberculosis JQ6
Subsystem of AGORA2 Mycobacterium avium subsp paratuberculosis JQ6, a genome-scale metabolic model of Mycobacterium avium subsp paratuberculosis JQ6, version 2.01. It holds 11 reactions and 24 genes.
Reactions are grouped by the subsystem they have in other AGORA2 strains.

1. Erythrose 4-phosphate dehydrogenase (E4PD), EC 1.2.1.72
   D-Erythrose 4-phosphate + H2O + NAD+ <=> 4-Phospho-D-erythronate + 2 H+ + NADH  (cytoplasm)
   Genes: 1112208.3.4305.peg

2. Erythronate 4-phosphate (4per) dehydrogenase (PERD), EC 1.1.1.290
   4-Phospho-D-erythronate + NAD+ <=> H+ + NADH + 2-Oxo-3-hydroxy-4-phosphobutanoate  (cytoplasm)
   Genes: 1112208.3.1518_4.peg or 1112208.3.1519_4.peg or 1112208.3.1520_4.peg or 1112208.3.2519_4.peg or 1112208.3.2520_4.peg or 1112208.3.3165_4.peg or 1112208.3.4635_4.peg or 1112208.3.4636_4.peg

3. O-Phospho-4-hydroxy-L-threonine:2-oxoglutarate aminotransferase (OHPBAT), EC 2.6.1.52
   L-glutamate + 2-Oxo-3-hydroxy-4-phosphobutanoate <=> 2-Oxoglutarate + O-Phospho-4-hydroxy-L-threonine  (cytoplasm)
   Genes: 1112208.3.902.peg

4. 4-Hydroxy-L-threonine synthase (4HTHRS), EC 4.2.3.1
   H2O + O-Phospho-4-hydroxy-L-threonine => 4-Hydroxy-L-threonine + phosphate  (cytoplasm)
   Genes: IC39_RS05625 or WP_003873235.1

5. Pyridoxine biosynthesis glutamine amidotransferase (PLPS), EC 2.4.2.-
   Glyceraldehyde 3-phosphate + L-glutamine + D-ribulose 5-phosphate(2-) => L-glutamate + 3 H2O + H+ + phosphate + Pyridoxal 5-phosphate  (cytoplasm)
   Genes: IC39_RS15765

6. Pyridoxamine Kinase (PYDAMK), EC 2.7.1.35
   ATP + Pyridoxamine => ADP + H+ + Pyridoxamine 5-phosphate  (cytoplasm)
   Genes: WP_042908460.1 or IC39_RS05620

7. Pyridoxamine 5-Phosphate Oxidase (PYAM5POr), EC 1.4.3.5
   H2O + O2 + Pyridoxamine 5-phosphate => Hydrogen peroxide + Ammonium + Pyridoxal 5-phosphate  (cytoplasm)
   Genes: WP_003875443.1 or WP_042908752.1 or WP_003873183.1 or WP_029245366.1 or WP_003873214.1 or IC39_RS13895 or WP_003878829.1

8. Pyridoxal Kinase (PYDXK), EC 2.7.1.35
   ATP + Pyridoxal => ADP + H+ + Pyridoxal 5-phosphate  (cytoplasm)
   Genes: WP_042908460.1 or IC39_RS05620

9. Pyridoxine Kinase (PYDXNK), EC 2.7.1.35
   ATP + Pyridoxine => ADP + H+ + Pyridoxine 5-phosphate  (cytoplasm)
   Genes: IC39_RS05620 or WP_042908460.1

10. Pyridoxine 5-Phosphate Oxidase (PDX5PO), EC 1.4.3.5
   O2 + Pyridoxine 5-phosphate => Hydrogen peroxide + Pyridoxal 5-phosphate  (cytoplasm)
   Genes: 1112208.3.894.peg or 1112208.3.895.peg

11. pyridoxine 5-phosphate oxidase (anaerboic (PDX5PO2), EC 1.4.3.5
   NAD+ + Pyridoxine 5-phosphate => H+ + NADH + Pyridoxal 5-phosphate  (cytoplasm)

Genes: IC39_RS05625, WP_003873235.1, 1112208.3.4305.peg, 1112208.3.902.peg, 1112208.3.894.peg, 1112208.3.895.peg, 1112208.3.1518_4.peg, 1112208.3.1519_4.peg, 1112208.3.1520_4.peg, 1112208.3.2519_4.peg, 1112208.3.2520_4.peg, 1112208.3.3165_4.peg, 1112208.3.4635_4.peg, 1112208.3.4636_4.peg, IC39_RS15765, WP_003875443.1, WP_042908752.1, WP_003873183.1, WP_029245366.1, WP_003873214.1, IC39_RS13895, WP_003878829.1, WP_042908460.1, IC39_RS05620